Synthesis and degradation of ketone bodies in an organism or community that the file does not name
Subsystem of gapfilled_cpd00006_c0 (C-CoMP-STC/GEM-mit1002), a genome-scale metabolic model of an organism or community that the file does not name. It holds 3 reactions and 4 genes.
The model file names no subsystems; reactions are grouped by the subsystem or pathway that their identifiers have in BiGG, VMH, KEGG or MetaCyc, so a group may be only a fragment of its pathway.

1. (R)-3-Hydroxybutanoate:NAD+ oxidoreductase, EC 1.1.1.30
   NAD + (R)-3-Hydroxybutanoate <=> NADH + H+ + Acetoacetate  (cytosol)
   Genes: 1395

2. succinyl-CoA:acetoacetate CoA-transferase, EC 2.8.3.5
   Succinyl-CoA + Acetoacetate <=> Succinate + Acetoacetyl-CoA  (cytosol)
   Genes: 1922 or 1921

3. (S)-3-hydroxy-3-methylglutaryl-CoA acetoacetate-lyase (acetyl-CoA-forming), EC 4.1.3.4
   HMG-CoA <=> Acetyl-CoA + Acetoacetate  (cytosol)
   Genes: 1601